One subsystem of Lactobacillus paracasei strain TK1501 (Tjmoutinho/Lactobacillus), a genome-scale metabolic model of Lacticaseibacillus paracasei: 3 reactions and 2 genes.
The model file names no subsystems; reactions are grouped by the subsystem or pathway that their identifiers have in BiGG, VMH, KEGG or MetaCyc, so a group may be only a fragment of its pathway.

reaction | equation | compartment | EC | gene rule | PMID
rxn03366 | H2O + NADP + 5-(2'-Formylethyl)-4,6-dihydroxypicolinate <=> NADPH + 2 H+ + 5-(2'-Carboxyethyl)-4,6-dihydroxypicolinate | cytosol | 1.2.1.- | 1597_._127_._peg_._118 | -
rxn03365 | H2O + NAD + 5-(2'-Formylethyl)-4,6-dihydroxypicolinate <=> NADH + 2 H+ + 5-(2'-Carboxyethyl)-4,6-dihydroxypicolinate | cytosol | 1.2.1.- | 1597_._127_._peg_._118 | -
2-oxoadipate dehydrogenase complex | NAD + CoA + H+ + 2-Oxoadipate <=> NADH + CO2 + Glutaryl-CoA | cytosol | 1.2.4.2, 1.8.1.4, 2.3.1.61 | 1597_._127_._peg_._507 | -

Genes: 1597_._127_._peg_._118, 1597_._127_._peg_._507

Subsystem: Tryptophan metabolism